Model Exported from COBRA Toolbox (emilpaulitz/PCM): IMP synthesis
Organism: an organism or community that the file does not name
7 reactions and 6 genes.

1. AICAR transformylase, EC 2.1.2.3
   10-Formyltetrahydrofolate + 5-amino-1-(5-phospho-D-ribosyl)imidazole-4-carboxamide + 11.551 prot_G00417 -> 5,6,7,8-Tetrahydrofolate + 5-Formamidoimidazole-4-carboxamide ribotide  (chloroplast)
   Genes: ATKyr_1_2G35590

2. PRAM_GAR lygase, EC 6.3.4.13
   Adenosine 5-triphosphate + Glycine + 5-phospho-beta-D-ribosylaminium + 1.86147 prot_G00393 -> Adenosine 5-diphosphate + Orthophosphate + H+, proton + 5-phosphoribosylglycineamide  (chloroplast)
   Genes: ATKyr_1_1G18700

3. MTHF_nfgar formyltransferase, EC 2.1.2.2
   10-Formyltetrahydrofolate + 5-phosphoribosylglycineamide + 0.187486 prot_G00235 -> H+, proton + 5,6,7,8-Tetrahydrofolate + 5-phosphoribosyl-formylglycinamide  (chloroplast)
   Genes: ATKyr_1_1G37890

4. FGAM_L-glutamate amido-ligase, EC 6.3.5.3
   H2O, water + Adenosine 5-triphosphate + Glutamine + 5-phosphoribosyl-formylglycinamide + 0.446876 prot_standard -> Adenosine 5-diphosphate + Orthophosphate + Glutamate + H+, proton + 5-phosphoribosyl-N-formyl glycineamidine  (chloroplast)

5. 2-Formamido-5-phospo-ribosyl acetamide cyclo-ligase, EC 6.3.3.1
   Adenosine 5-triphosphate + 5-phosphoribosyl-N-formyl glycineamidine + 2.3798 prot_G00713 -> Adenosine 5-diphosphate + Orthophosphate + H+, proton + 5-Aminoimidazole ribonucleotide  (chloroplast)
   Genes: ATKyr_1_3G50200

6. PIMCAR carboxy-lyase, EC 4.1.1.21
   5-Aminoimidazole ribonucleotide + CO2, carbon dioxide + 0.209697 prot_G00486 -> H+, proton + 5-amino-1-(5-phosphonato-D-ribosyl)imidazolium-4-carboxylate  (chloroplast)
   Genes: ATKyr_1_2G38130

7. SAICAR synthetase, EC 6.3.2.6
   Adenosine 5-triphosphate + Aspartate + 5-amino-1-(5-phosphonato-D-ribosyl)imidazolium-4-carboxylate + 0.138602 prot_G00772 -> Adenosine 5-diphosphate + Orthophosphate + 2 H+, proton + (2S)-2-[5-amino-1-(5-O-phosphonato-beta-D-ribosyl)imidazole-4-carboxamido]succinate  (chloroplast)
   Genes: ATKyr_1_3G30380

Genes: ATKyr_1_2G35590, ATKyr_1_3G50200, ATKyr_1_1G37890, ATKyr_1_2G38130, ATKyr_1_1G18700, ATKyr_1_3G30380